Glyoxylate Metabolism in an organism or community that the file does not name
Subsystem of 997_or_mb1_mdr_rdr_dp_mb2_lib_bz_fix (JorgeAEP/JorgeEspejel_MasterThesis), a genome-scale metabolic model of an organism or community that the file does not name. It holds 4 reactions and 6 genes.
The model file names no subsystems; reactions are grouped by the subsystem or pathway that their identifiers have in BiGG, VMH, KEGG or MetaCyc, so a group may be only a fragment of its pathway.

reaction | equation | compartment | EC | gene rule | PMID
GLXCL: Glyoxalate carboligase | 2 Glyoxylate + H+ => 2-Hydroxy-3-oxopropanoate + CO2 | cytosol | 4.1.1.47 | HOBPFJ_05555 | -
GLYCK: Glycerate kinase | ATP + (R)-Glycerate => 3-Phospho-D-glycerate + ADP + H+ | cytosol | 2.7.1.31 | HOBPFJ_00964 | -
GLYCLTDx: Glycolate dehydrogenase (NAD) | Glyoxylate + H+ + NADH => Glycolate + NAD+ | cytosol | 1.1.1.26, 1.1.1.29, 1.1.1.79 | HOBPFJ_02261 or HOBPFJ_04716 or HOBPFJ_04760 | -
GLYCLTDy: Glycolate dehydrogenase (NADP) | Glyoxylate + H+ + NADPH => Glycolate + NADP+ | cytosol | 1.1.1.79 | HOBPFJ_02261 or HOBPFJ_04760 or HOBPFJ_05552 | -